Escherichia coli K12 SEED model (ModelSEED/ProjectNotebooks): Folate biosynthesis
Organism: Escherichia coli K-12
8 reactions and 9 genes.
The model file names no subsystems; reactions are grouped by the subsystem or pathway that their identifiers have in BiGG, VMH, KEGG or MetaCyc, so a group may be only a fragment of its pathway.

1. chorismate:L-glutamine aminotransferase (rxn01257), EC 2.6.1.85
   L-Glutamine + Chorismate → L-Glutamate + ADC  (cytosol)
   Genes: peg.3295 and peg.1795

2. 7,8-dihydropteroate:L-glutamate ligase (ADP-forming) (rxn01603), EC 6.3.2.12
   ATP + L-Glutamate + Dihydropteroate → ADP + Phosphate + H+ + Dihydrofolate  (cytosol)
   Genes: peg.2289

3. 4-amino-4-deoxychorismate pyruvate-lyase (rxn03841), EC 4.1.3.38
   ADC → Pyruvate + H+ + ABEE  (cytosol)
   Genes: peg.1081

4. 2-Amino-4-hydroxy-6-hydroxymethyl-7,8-dihydropteridine- (rxn02201), EC 2.5.1.15
   ABEE + 2-Amino-4-hydroxy-6-hydroxymethyl-7-8-dihydropteridinediphosphate → PPi + Dihydropteroate  (cytosol)
   Genes: peg.3120

5. Dihydroneopterin triphosphate pyrophosphatase (rxn03173), EC 3.6.1.-
   H2O + 7,8-Dihydroneopterin 3'-triphosphate → PPi + Dihydroneopterin phosphate  (cytosol)
   Genes: (peg.1849) or (peg.100)

6. Dihydroneopterin monophosphate dephosphorylase (rxn03168), EC 3.6.1.-
   H2O + Dihydroneopterin phosphate → Phosphate + H+ + Dihydroneopterin  (cytosol)
   Genes: unknown gene

7. 2-Amino-4-hydroxy-6-(D-erythro-1,2,3-trihydroxypropyl)-7,8- (rxn02504), EC 4.1.2.25
   Dihydroneopterin → Glycolaldehyde + 6-hydroxymethyl dihydropterin  (cytosol)
   Genes: peg.3006

8. ATP:2-amino-4-hydroxy-6-hydroxymethyl-7,8-dihydropteridine (rxn02503), EC 2.7.6.3
   ATP + 6-hydroxymethyl dihydropterin → AMP + 2-Amino-4-hydroxy-6-hydroxymethyl-7-8-dihydropteridinediphosphate  (cytosol)
   Genes: peg.142

Genes: peg.1081, peg.3295, peg.1795, peg.2289, peg.3006, peg.3120, peg.1849, peg.100, peg.142